Reactions with no subsystem in an organism or community that the file does not name (part 312 of 494)
Subsystem of ME_matrix_GlcAer_WT (opencobra/cobratoolbox), a genome-scale metabolic model of an organism or community that the file does not name. It holds 61636 reactions.

- b3406_mRNA_1 + 9 fmet_tRNA_met + 9 H2O + 9 rib_30_ini + 9 rib_50 -> 9 IF1_inact + 9 IF2-GDP + 9 IF3_inact + 9 H+ + 9 Phosphate + rib_ini_b3406_9. tl_ini_b3406_9_rib, no gene assigned.
- 236 ATP C10H12N5O13P3 + 285 CTP C9H12N3O14P3 + 309 GTP C10H12N5O14P3 + 3 H2O + transcr_elo_TU0-13935_cplx + 261 UTP C9H11N2O15P3 -> GreA_mono_inact + GreB_mono_inact + Mfd_mono_inact + NusA_mono_inact + NusG_mono_inact + Rho_hexa_inact + RpoZ_mono_inact + TU0-13935_DNA_neu + 3 ADP C10H12N5O10P2 + b3433_mRNA + 3 H+ + hRNAP_inact + 3 Phosphate + 1088 Diphosphate. tscr_elo_term_TU0-13935_rho_dep, no gene assigned.
- TU0-13935_DNA_neu -> TU0-13935_DNA_act. TU0-13935_DNA_act_bind, no gene assigned.
- RNAP_70 + TU0-13935_DNA_act + 6 ATP C10H12N5O13P3 + 4 GTP C10H12N5O14P3 + 6 UTP C9H11N2O15P3 -> RpoD_mono_inact + 15 Diphosphate + transcr_ini_TU0-13935_cplx. tscr_ini_TU0-13935, no gene assigned.
- GreA_mono + GreB_mono + Mfd_mono + NusA_mono + NusG_mono + Rho_hexa + RpoZ_mono + transcr_ini_TU0-13935_cplx <-> transcr_elo_TU0-13935_cplx. tscr_elo_TU0-13935_ini_rho_dep, no gene assigned.
- b3433_mRNA -> b3433_mRNA_1. b3433_mRNA_CONV, no gene assigned.
- b3433_mRNA_1 + 10 fmet_tRNA_met + 10 H2O + 10 rib_30_ini + 10 rib_50 -> 10 IF1_inact + 10 IF2-GDP + 10 IF3_inact + 10 H+ + 10 Phosphate + rib_ini_b3433_10. tl_ini_b3433_10_rib, no gene assigned.
- b3433_mRNA_1 + fmet_tRNA_met + H2O + rib_30_ini + rib_50 -> IF1_inact + IF2-GDP + IF3_inact + H+ + Phosphate + rib_ini_b3433_1. tl_ini_b3433_1_rib, no gene assigned.
- b3433_mRNA_1 + 21 fmet_tRNA_met + 21 H2O + 21 rib_30_ini + 21 rib_50 -> 21 IF1_inact + 21 IF2-GDP + 21 IF3_inact + 21 H+ + 21 Phosphate + rib_ini_b3433_21. tl_ini_b3433_21_rib, no gene assigned.
- 131 ATP C10H12N5O13P3 + 168 CTP C9H12N3O14P3 + 158 GTP C10H12N5O14P3 + 3 H2O + transcr_elo_TU0-13947_cplx + 118 UTP C9H11N2O15P3 -> GreA_mono_inact + GreB_mono_inact + Mfd_mono_inact + NusA_mono_inact + NusG_mono_inact + Rho_hexa_inact + RpoZ_mono_inact + TU0-13947_DNA_neu + 3 ADP C10H12N5O10P2 + b3475_mRNA + 3 H+ + hRNAP_inact + 3 Phosphate + 572 Diphosphate. tscr_elo_term_TU0-13947_rho_dep, no gene assigned.
- TU0-13947_DNA_neu -> TU0-13947_DNA_act. TU0-13947_DNA_act_bind, no gene assigned.
- RNAP_70 + TU0-13947_DNA_act + 4 ATP C10H12N5O13P3 + 2 CTP C9H12N3O14P3 + 4 GTP C10H12N5O14P3 + 6 UTP C9H11N2O15P3 -> RpoD_mono_inact + 15 Diphosphate + transcr_ini_TU0-13947_cplx. tscr_ini_TU0-13947, no gene assigned.
- GreA_mono + GreB_mono + Mfd_mono + NusA_mono + NusG_mono + Rho_hexa + RpoZ_mono + transcr_ini_TU0-13947_cplx <-> transcr_elo_TU0-13947_cplx. tscr_elo_TU0-13947_ini_rho_dep, no gene assigned.
- b3475_mRNA -> b3475_mRNA_1. b3475_mRNA_CONV, no gene assigned.
- b3475_mRNA_1 + 11 fmet_tRNA_met + 11 H2O + 11 rib_30_ini + 11 rib_50 -> 11 IF1_inact + 11 IF2-GDP + 11 IF3_inact + 11 H+ + 11 Phosphate + rib_ini_b3475_11. tl_ini_b3475_11_rib, no gene assigned.
- b3475_mRNA_1 + fmet_tRNA_met + H2O + rib_30_ini + rib_50 -> IF1_inact + IF2-GDP + IF3_inact + H+ + Phosphate + rib_ini_b3475_1. tl_ini_b3475_1_rib, no gene assigned.
- b3475_mRNA_1 + 5 fmet_tRNA_met + 5 H2O + 5 rib_30_ini + 5 rib_50 -> 5 IF1_inact + 5 IF2-GDP + 5 IF3_inact + 5 H+ + 5 Phosphate + rib_ini_b3475_5. tl_ini_b3475_5_rib, no gene assigned.
- 327 ATP C10H12N5O13P3 + 339 CTP C9H12N3O14P3 + 384 GTP C10H12N5O14P3 + 3 H2O + transcr_elo_TU0-13959_cplx + 290 UTP C9H11N2O15P3 -> GreA_mono_inact + GreB_mono_inact + Mfd_mono_inact + NusA_mono_inact + NusG_mono_inact + Rho_hexa_inact + RpoZ_mono_inact + TU0-13959_DNA_neu + 3 ADP C10H12N5O10P2 + b3500_v1_mRNA + 3 H+ + hRNAP_inact + 3 Phosphate + 1337 Diphosphate. tscr_elo_term_TU0-13959_rho_dep, no gene assigned.
- TU0-13959_DNA_neu -> TU0-13959_DNA_act. TU0-13959_DNA_act_bind, no gene assigned.
- RNAP_70 + TU0-13959_DNA_act + 7 ATP C10H12N5O13P3 + 3 CTP C9H12N3O14P3 + 2 GTP C10H12N5O14P3 + 4 UTP C9H11N2O15P3 -> RpoD_mono_inact + 15 Diphosphate + transcr_ini_TU0-13959_cplx. tscr_ini_TU0-13959, no gene assigned.
- GreA_mono + GreB_mono + Mfd_mono + NusA_mono + NusG_mono + Rho_hexa + RpoZ_mono + transcr_ini_TU0-13959_cplx <-> transcr_elo_TU0-13959_cplx. tscr_elo_TU0-13959_ini_rho_dep, no gene assigned.
- b3500_v1_mRNA -> b3500_mRNA_1. b3500_v1_mRNA_CONV, no gene assigned.
- 393 ATP C10H12N5O13P3 + 406 CTP C9H12N3O14P3 + 443 GTP C10H12N5O14P3 + 3 H2O + transcr_elo_TU0-13975_cplx + 437 UTP C9H11N2O15P3 -> GreA_mono_inact + GreB_mono_inact + Mfd_mono_inact + NusA_mono_inact + NusG_mono_inact + Rho_hexa_inact + RpoZ_mono_inact + TU0-13975_DNA_neu + 3 ADP C10H12N5O10P2 + b3546_mRNA + 3 H+ + hRNAP_inact + 3 Phosphate + 1676 Diphosphate. tscr_elo_term_TU0-13975_rho_dep, no gene assigned.
- TU0-13975_DNA_neu -> TU0-13975_DNA_act. TU0-13975_DNA_act_bind, no gene assigned.
- RNAP_70 + TU0-13975_DNA_act + 8 ATP C10H12N5O13P3 + 2 CTP C9H12N3O14P3 + 2 GTP C10H12N5O14P3 + 4 UTP C9H11N2O15P3 -> RpoD_mono_inact + 15 Diphosphate + transcr_ini_TU0-13975_cplx. tscr_ini_TU0-13975, no gene assigned.
- GreA_mono + GreB_mono + Mfd_mono + NusA_mono + NusG_mono + Rho_hexa + RpoZ_mono + transcr_ini_TU0-13975_cplx <-> transcr_elo_TU0-13975_cplx. tscr_elo_TU0-13975_ini_rho_dep, no gene assigned.
- b3546_mRNA -> b3546_mRNA_1. b3546_mRNA_CONV, no gene assigned.
- b3546_mRNA_1 + 16 fmet_tRNA_met + 16 H2O + 16 rib_30_ini + 16 rib_50 -> 16 IF1_inact + 16 IF2-GDP + 16 IF3_inact + 16 H+ + 16 Phosphate + rib_ini_b3546_16. tl_ini_b3546_16_rib, no gene assigned.
- b3546_mRNA_1 + fmet_tRNA_met + H2O + rib_30_ini + rib_50 -> IF1_inact + IF2-GDP + IF3_inact + H+ + Phosphate + rib_ini_b3546_1. tl_ini_b3546_1_rib, no gene assigned.
- b3546_mRNA_1 + 33 fmet_tRNA_met + 33 H2O + 33 rib_30_ini + 33 rib_50 -> 33 IF1_inact + 33 IF2-GDP + 33 IF3_inact + 33 H+ + 33 Phosphate + rib_ini_b3546_33. tl_ini_b3546_33_rib, no gene assigned.
- 249 ATP C10H12N5O13P3 + 253 CTP C9H12N3O14P3 + 246 GTP C10H12N5O14P3 + 3 H2O + transcr_elo_TU0-13980_cplx + 214 UTP C9H11N2O15P3 -> GreA_mono_inact + GreB_mono_inact + Mfd_mono_inact + NusA_mono_inact + NusG_mono_inact + Rho_hexa_inact + RpoZ_mono_inact + TU0-13980_DNA_neu + 3 ADP C10H12N5O10P2 + b3553_mRNA + 3 H+ + hRNAP_inact + 3 Phosphate + 959 Diphosphate. tscr_elo_term_TU0-13980_rho_dep, no gene assigned.
- TU0-13980_DNA_neu -> TU0-13980_DNA_act. TU0-13980_DNA_act_bind, no gene assigned.
- RNAP_70 + TU0-13980_DNA_act + 4 ATP C10H12N5O13P3 + 4 CTP C9H12N3O14P3 + 4 GTP C10H12N5O14P3 + 4 UTP C9H11N2O15P3 -> RpoD_mono_inact + 15 Diphosphate + transcr_ini_TU0-13980_cplx. tscr_ini_TU0-13980, no gene assigned.
- GreA_mono + GreB_mono + Mfd_mono + NusA_mono + NusG_mono + Rho_hexa + RpoZ_mono + transcr_ini_TU0-13980_cplx <-> transcr_elo_TU0-13980_cplx. tscr_elo_TU0-13980_ini_rho_dep, no gene assigned.
- b3553_mRNA -> b3553_mRNA_1. b3553_mRNA_CONV, no gene assigned.
- b3553_mRNA_1 + 19 fmet_tRNA_met + 19 H2O + 19 rib_30_ini + 19 rib_50 -> 19 IF1_inact + 19 IF2-GDP + 19 IF3_inact + 19 H+ + 19 Phosphate + rib_ini_b3553_19. tl_ini_b3553_19_rib, no gene assigned.
- b3553_mRNA_1 + fmet_tRNA_met + H2O + rib_30_ini + rib_50 -> IF1_inact + IF2-GDP + IF3_inact + H+ + Phosphate + rib_ini_b3553_1. tl_ini_b3553_1_rib, no gene assigned.
- b3553_mRNA_1 + 9 fmet_tRNA_met + 9 H2O + 9 rib_30_ini + 9 rib_50 -> 9 IF1_inact + 9 IF2-GDP + 9 IF3_inact + 9 H+ + 9 Phosphate + rib_ini_b3553_9. tl_ini_b3553_9_rib, no gene assigned.
- 309 ATP C10H12N5O13P3 + 315 CTP C9H12N3O14P3 + 333 GTP C10H12N5O14P3 + 3 H2O + transcr_elo_TU0-13984_cplx + 284 UTP C9H11N2O15P3 -> GreA_mono_inact + GreB_mono_inact + Mfd_mono_inact + NusA_mono_inact + NusG_mono_inact + Rho_hexa_inact + RpoZ_mono_inact + TU0-13984_DNA_neu + 3 ADP C10H12N5O10P2 + b3572_mRNA + 3 H+ + hRNAP_inact + 3 Phosphate + 1238 Diphosphate. tscr_elo_term_TU0-13984_rho_dep, no gene assigned.
- TU0-13984_DNA_neu -> TU0-13984_DNA_act. TU0-13984_DNA_act_bind, no gene assigned.
- RNAP_70 + TU0-13984_DNA_act + 3 ATP C10H12N5O13P3 + 5 CTP C9H12N3O14P3 + GTP C10H12N5O14P3 + 7 UTP C9H11N2O15P3 -> RpoD_mono_inact + 15 Diphosphate + transcr_ini_TU0-13984_cplx. tscr_ini_TU0-13984, no gene assigned.
- GreA_mono + GreB_mono + Mfd_mono + NusA_mono + NusG_mono + Rho_hexa + RpoZ_mono + transcr_ini_TU0-13984_cplx <-> transcr_elo_TU0-13984_cplx. tscr_elo_TU0-13984_ini_rho_dep, no gene assigned.
- b3572_mRNA -> b3572_mRNA_1. b3572_mRNA_CONV, no gene assigned.
- b3572_mRNA_1 + 12 fmet_tRNA_met + 12 H2O + 12 rib_30_ini + 12 rib_50 -> 12 IF1_inact + 12 IF2-GDP + 12 IF3_inact + 12 H+ + 12 Phosphate + rib_ini_b3572_12. tl_ini_b3572_12_rib, no gene assigned.
- b3572_mRNA_1 + fmet_tRNA_met + H2O + rib_30_ini + rib_50 -> IF1_inact + IF2-GDP + IF3_inact + H+ + Phosphate + rib_ini_b3572_1. tl_ini_b3572_1_rib, no gene assigned.
- b3572_mRNA_1 + 24 fmet_tRNA_met + 24 H2O + 24 rib_30_ini + 24 rib_50 -> 24 IF1_inact + 24 IF2-GDP + 24 IF3_inact + 24 H+ + 24 Phosphate + rib_ini_b3572_24. tl_ini_b3572_24_rib, no gene assigned.
- 325 ATP C10H12N5O13P3 + 393 CTP C9H12N3O14P3 + 419 GTP C10H12N5O14P3 + 3 H2O + transcr_elo_TU0-13995_cplx + 337 UTP C9H11N2O15P3 -> GreA_mono_inact + GreB_mono_inact + Mfd_mono_inact + NusA_mono_inact + NusG_mono_inact + Rho_hexa_inact + RpoZ_mono_inact + TU0-13995_DNA_neu + TU0-13995_mRNA + 3 ADP C10H12N5O10P2 + 3 H+ + hRNAP_inact + 3 Phosphate + 1471 Diphosphate. tscr_elo_term_TU0-13995_rho_dep, no gene assigned.
- TU0-13995_DNA_neu -> TU0-13995_DNA_act. TU0-13995_DNA_act_bind, no gene assigned.
- RNAP_70 + TU0-13995_DNA_act + 9 ATP C10H12N5O13P3 + 3 CTP C9H12N3O14P3 + 2 GTP C10H12N5O14P3 + 2 UTP C9H11N2O15P3 -> RpoD_mono_inact + 15 Diphosphate + transcr_ini_TU0-13995_cplx. tscr_ini_TU0-13995, no gene assigned.
- GreA_mono + GreB_mono + Mfd_mono + NusA_mono + NusG_mono + Rho_hexa + RpoZ_mono + transcr_ini_TU0-13995_cplx <-> transcr_elo_TU0-13995_cplx. tscr_elo_TU0-13995_ini_rho_dep, no gene assigned.
- RNase_III_dim + TU0-13995_mRNA <-> TU0-13995_mRNA_cleav_cplx. TU0-13995_cleavage_cplx, no gene assigned.
- TU0-13995_mRNA_cleav_cplx + H2O -> RNase_III_dim_inact + b3608_mRNA + b3609_mRNA + H+. TU0-13995_cleavage, no gene assigned.
- b3608_mRNA -> b3608_mRNA_1. b3608_mRNA_CONV, no gene assigned.
- b3608_mRNA_1 + 19 fmet_tRNA_met + 19 H2O + 19 rib_30_ini + 19 rib_50 -> 19 IF1_inact + 19 IF2-GDP + 19 IF3_inact + 19 H+ + 19 Phosphate + rib_ini_b3608_19. tl_ini_b3608_19_rib, no gene assigned.
- b3608_mRNA_1 + fmet_tRNA_met + H2O + rib_30_ini + rib_50 -> IF1_inact + IF2-GDP + IF3_inact + H+ + Phosphate + rib_ini_b3608_1. tl_ini_b3608_1_rib, no gene assigned.
- b3608_mRNA_1 + 9 fmet_tRNA_met + 9 H2O + 9 rib_30_ini + 9 rib_50 -> 9 IF1_inact + 9 IF2-GDP + 9 IF3_inact + 9 H+ + 9 Phosphate + rib_ini_b3608_9. tl_ini_b3608_9_rib, no gene assigned.
- b3609_mRNA -> b3609_mRNA_1. b3609_mRNA_CONV, no gene assigned.
- b3609_mRNA_1 + fmet_tRNA_met + H2O + rib_30_ini + rib_50 -> IF1_inact + IF2-GDP + IF3_inact + H+ + Phosphate + rib_ini_b3609_1. tl_ini_b3609_1_rib, no gene assigned.
- b3609_mRNA_1 + 4 fmet_tRNA_met + 4 H2O + 4 rib_30_ini + 4 rib_50 -> 4 IF1_inact + 4 IF2-GDP + 4 IF3_inact + 4 H+ + 4 Phosphate + rib_ini_b3609_4. tl_ini_b3609_4_rib, no gene assigned.
- b3609_mRNA_1 + 9 fmet_tRNA_met + 9 H2O + 9 rib_30_ini + 9 rib_50 -> 9 IF1_inact + 9 IF2-GDP + 9 IF3_inact + 9 H+ + 9 Phosphate + rib_ini_b3609_9. tl_ini_b3609_9_rib, no gene assigned.
- 63 ATP C10H12N5O13P3 + 61 CTP C9H12N3O14P3 + 65 GTP C10H12N5O14P3 + 3 H2O + transcr_elo_TU0-13996_cplx + 50 UTP C9H11N2O15P3 -> GreA_mono_inact + GreB_mono_inact + Mfd_mono_inact + NusA_mono_inact + NusG_mono_inact + Rho_hexa_inact + RpoZ_mono_inact + TU0-13996_DNA_neu + 3 ADP C10H12N5O10P2 + b3610_mRNA + 3 H+ + hRNAP_inact + 3 Phosphate + 236 Diphosphate. tscr_elo_term_TU0-13996_rho_dep, no gene assigned.
- TU0-13996_DNA_neu -> TU0-13996_DNA_act. TU0-13996_DNA_act_bind, no gene assigned.
- RNAP_70 + TU0-13996_DNA_act + 6 ATP C10H12N5O13P3 + 2 CTP C9H12N3O14P3 + 4 GTP C10H12N5O14P3 + 4 UTP C9H11N2O15P3 -> RpoD_mono_inact + 15 Diphosphate + transcr_ini_TU0-13996_cplx. tscr_ini_TU0-13996, no gene assigned.
- GreA_mono + GreB_mono + Mfd_mono + NusA_mono + NusG_mono + Rho_hexa + RpoZ_mono + transcr_ini_TU0-13996_cplx <-> transcr_elo_TU0-13996_cplx. tscr_elo_TU0-13996_ini_rho_dep, no gene assigned.
- b3610_mRNA -> b3610_mRNA_1. b3610_mRNA_CONV, no gene assigned.
- b3610_mRNA_1 + fmet_tRNA_met + H2O + rib_30_ini + rib_50 -> IF1_inact + IF2-GDP + IF3_inact + H+ + Phosphate + rib_ini_b3610_1. tl_ini_b3610_1_rib, no gene assigned.
- b3610_mRNA_1 + 2 fmet_tRNA_met + 2 H2O + 2 rib_30_ini + 2 rib_50 -> 2 IF1_inact + 2 IF2-GDP + 2 IF3_inact + 2 H+ + 2 Phosphate + rib_ini_b3610_2. tl_ini_b3610_2_rib, no gene assigned.
- b3610_mRNA_1 + 4 fmet_tRNA_met + 4 H2O + 4 rib_30_ini + 4 rib_50 -> 4 IF1_inact + 4 IF2-GDP + 4 IF3_inact + 4 H+ + 4 Phosphate + rib_ini_b3610_4. tl_ini_b3610_4_rib, no gene assigned.
- 956 ATP C10H12N5O13P3 + 999 CTP C9H12N3O14P3 + 1067 GTP C10H12N5O14P3 + 3 H2O + transcr_elo_TU0-13998_cplx + 766 UTP C9H11N2O15P3 -> GreA_mono_inact + GreB_mono_inact + Mfd_mono_inact + NusA_mono_inact + NusG_mono_inact + Rho_hexa_inact + RpoZ_mono_inact + TU0-13998_DNA_neu + TU0-13998_mRNA + 3 ADP C10H12N5O10P2 + 3 H+ + hRNAP_inact + 3 Phosphate + 3785 Diphosphate. tscr_elo_term_TU0-13998_rho_dep, no gene assigned.
- TU0-13998_DNA_neu -> TU0-13998_DNA_act. TU0-13998_DNA_act_bind, no gene assigned.
- RNAP_70 + TU0-13998_DNA_act + 5 ATP C10H12N5O13P3 + CTP C9H12N3O14P3 + 3 GTP C10H12N5O14P3 + 7 UTP C9H11N2O15P3 -> RpoD_mono_inact + 15 Diphosphate + transcr_ini_TU0-13998_cplx. tscr_ini_TU0-13998, no gene assigned.
- GreA_mono + GreB_mono + Mfd_mono + NusA_mono + NusG_mono + Rho_hexa + RpoZ_mono + transcr_ini_TU0-13998_cplx <-> transcr_elo_TU0-13998_cplx. tscr_elo_TU0-13998_ini_rho_dep, no gene assigned.
- RNase_III_dim + TU0-13998_mRNA <-> TU0-13998_mRNA_cleav_cplx. TU0-13998_cleavage_cplx, no gene assigned.
- TU0-13998_mRNA_cleav_cplx + 38 H2O -> RNase_III_dim_inact + 9 AMP C10H12N5O7P + b3612_mRNA + b3613_mRNA + b3614_mRNA + 10 CMP C9H12N3O8P + 9 GMP C10H12N5O8P + 38 H+ + 8 UMP C9H11N2O9P. TU0-13998_cleavage, no gene assigned.
- b3612_mRNA -> b3612_mRNA_1. b3612_mRNA_CONV, no gene assigned.
- b3612_mRNA_1 + 15 fmet_tRNA_met + 15 H2O + 15 rib_30_ini + 15 rib_50 -> 15 IF1_inact + 15 IF2-GDP + 15 IF3_inact + 15 H+ + 15 Phosphate + rib_ini_b3612_15. tl_ini_b3612_15_rib, no gene assigned.
- b3612_mRNA_1 + fmet_tRNA_met + H2O + rib_30_ini + rib_50 -> IF1_inact + IF2-GDP + IF3_inact + H+ + Phosphate + rib_ini_b3612_1. tl_ini_b3612_1_rib, no gene assigned.
- b3612_mRNA_1 + 30 fmet_tRNA_met + 30 H2O + 30 rib_30_ini + 30 rib_50 -> 30 IF1_inact + 30 IF2-GDP + 30 IF3_inact + 30 H+ + 30 Phosphate + rib_ini_b3612_30. tl_ini_b3612_30_rib, no gene assigned.
- b3613_mRNA -> b3613_mRNA_1. b3613_mRNA_CONV, no gene assigned.
- b3613_mRNA_1 + 12 fmet_tRNA_met + 12 H2O + 12 rib_30_ini + 12 rib_50 -> 12 IF1_inact + 12 IF2-GDP + 12 IF3_inact + 12 H+ + 12 Phosphate + rib_ini_b3613_12. tl_ini_b3613_12_rib, no gene assigned.
- b3613_mRNA_1 + fmet_tRNA_met + H2O + rib_30_ini + rib_50 -> IF1_inact + IF2-GDP + IF3_inact + H+ + Phosphate + rib_ini_b3613_1. tl_ini_b3613_1_rib, no gene assigned.
- b3613_mRNA_1 + 24 fmet_tRNA_met + 24 H2O + 24 rib_30_ini + 24 rib_50 -> 24 IF1_inact + 24 IF2-GDP + 24 IF3_inact + 24 H+ + 24 Phosphate + rib_ini_b3613_24. tl_ini_b3613_24_rib, no gene assigned.
- b3614_mRNA -> b3614_mRNA_1. b3614_mRNA_CONV, no gene assigned.
- b3614_mRNA_1 + 18 fmet_tRNA_met + 18 H2O + 18 rib_30_ini + 18 rib_50 -> 18 IF1_inact + 18 IF2-GDP + 18 IF3_inact + 18 H+ + 18 Phosphate + rib_ini_b3614_18. tl_ini_b3614_18_rib, no gene assigned.
- b3614_mRNA_1 + fmet_tRNA_met + H2O + rib_30_ini + rib_50 -> IF1_inact + IF2-GDP + IF3_inact + H+ + Phosphate + rib_ini_b3614_1. tl_ini_b3614_1_rib, no gene assigned.
- b3614_mRNA_1 + 9 fmet_tRNA_met + 9 H2O + 9 rib_30_ini + 9 rib_50 -> 9 IF1_inact + 9 IF2-GDP + 9 IF3_inact + 9 H+ + 9 Phosphate + rib_ini_b3614_9. tl_ini_b3614_9_rib, no gene assigned.
- 158 ATP C10H12N5O13P3 + 146 CTP C9H12N3O14P3 + 150 GTP C10H12N5O14P3 + 3 H2O + transcr_elo_TU0-14004_cplx + 157 UTP C9H11N2O15P3 -> GreA_mono_inact + GreB_mono_inact + Mfd_mono_inact + NusA_mono_inact + NusG_mono_inact + Rho_hexa_inact + RpoZ_mono_inact + TU0-14004_DNA_neu + 3 ADP C10H12N5O10P2 + b3648_mRNA + 3 H+ + hRNAP_inact + 3 Phosphate + 608 Diphosphate. tscr_elo_term_TU0-14004_rho_dep, no gene assigned.
- TU0-14004_DNA_neu -> TU0-14004_DNA_act. TU0-14004_DNA_act_bind, no gene assigned.
- RNAP_70 + TU0-14004_DNA_act + 4 ATP C10H12N5O13P3 + 5 CTP C9H12N3O14P3 + 5 GTP C10H12N5O14P3 + 2 UTP C9H11N2O15P3 -> RpoD_mono_inact + 15 Diphosphate + transcr_ini_TU0-14004_cplx. tscr_ini_TU0-14004, no gene assigned.
- GreA_mono + GreB_mono + Mfd_mono + NusA_mono + NusG_mono + Rho_hexa + RpoZ_mono + transcr_ini_TU0-14004_cplx <-> transcr_elo_TU0-14004_cplx. tscr_elo_TU0-14004_ini_rho_dep, no gene assigned.
- b3648_mRNA -> b3648_mRNA_1. b3648_mRNA_CONV, no gene assigned.
- b3648_mRNA_1 + 12 fmet_tRNA_met + 12 H2O + 12 rib_30_ini + 12 rib_50 -> 12 IF1_inact + 12 IF2-GDP + 12 IF3_inact + 12 H+ + 12 Phosphate + rib_ini_b3648_12. tl_ini_b3648_12_rib, no gene assigned.
- b3648_mRNA_1 + fmet_tRNA_met + H2O + rib_30_ini + rib_50 -> IF1_inact + IF2-GDP + IF3_inact + H+ + Phosphate + rib_ini_b3648_1. tl_ini_b3648_1_rib, no gene assigned.
- b3648_mRNA_1 + 6 fmet_tRNA_met + 6 H2O + 6 rib_30_ini + 6 rib_50 -> 6 IF1_inact + 6 IF2-GDP + 6 IF3_inact + 6 H+ + 6 Phosphate + rib_ini_b3648_6. tl_ini_b3648_6_rib, no gene assigned.
- 256 ATP C10H12N5O13P3 + 368 CTP C9H12N3O14P3 + 388 GTP C10H12N5O14P3 + 3 H2O + transcr_elo_TU0-14005_cplx + 367 UTP C9H11N2O15P3 -> GreA_mono_inact + GreB_mono_inact + Mfd_mono_inact + NusA_mono_inact + NusG_mono_inact + Rho_hexa_inact + RpoZ_mono_inact + TU0-14005_DNA_neu + 3 ADP C10H12N5O10P2 + b3654_mRNA + 3 H+ + hRNAP_inact + 3 Phosphate + 1376 Diphosphate. tscr_elo_term_TU0-14005_rho_dep, no gene assigned.
- TU0-14005_DNA_neu -> TU0-14005_DNA_act. TU0-14005_DNA_act_bind, no gene assigned.
- b3654_mRNA -> b3654_mRNA_1. b3654_mRNA_CONV, no gene assigned.
- b3654_mRNA_1 + 13 fmet_tRNA_met + 13 H2O + 13 rib_30_ini + 13 rib_50 -> 13 IF1_inact + 13 IF2-GDP + 13 IF3_inact + 13 H+ + 13 Phosphate + rib_ini_b3654_13. tl_ini_b3654_13_rib, no gene assigned.
- b3654_mRNA_1 + fmet_tRNA_met + H2O + rib_30_ini + rib_50 -> IF1_inact + IF2-GDP + IF3_inact + H+ + Phosphate + rib_ini_b3654_1. tl_ini_b3654_1_rib, no gene assigned.
- b3654_mRNA_1 + 27 fmet_tRNA_met + 27 H2O + 27 rib_30_ini + 27 rib_50 -> 27 IF1_inact + 27 IF2-GDP + 27 IF3_inact + 27 H+ + 27 Phosphate + rib_ini_b3654_27. tl_ini_b3654_27_rib, no gene assigned.
- 711 ATP C10H12N5O13P3 + 812 CTP C9H12N3O14P3 + 878 GTP C10H12N5O14P3 + 3 H2O + transcr_elo_TU0-14015_cplx + 792 UTP C9H11N2O15P3 -> GreA_mono_inact + GreB_mono_inact + Mfd_mono_inact + NusA_mono_inact + NusG_mono_inact + Rho_hexa_inact + RpoZ_mono_inact + TU0-14015_DNA_neu + TU0-14015_mRNA + 3 ADP C10H12N5O10P2 + 3 H+ + hRNAP_inact + 3 Phosphate + 3190 Diphosphate. tscr_elo_term_TU0-14015_rho_dep, no gene assigned.
- TU0-14015_DNA_neu -> TU0-14015_DNA_act. TU0-14015_DNA_act_bind, no gene assigned.
- RNAP_70 + TU0-14015_DNA_act + 7 ATP C10H12N5O13P3 + 2 CTP C9H12N3O14P3 + 2 GTP C10H12N5O14P3 + 5 UTP C9H11N2O15P3 -> RpoD_mono_inact + 15 Diphosphate + transcr_ini_TU0-14015_cplx. tscr_ini_TU0-14015, no gene assigned.
- GreA_mono + GreB_mono + Mfd_mono + NusA_mono + NusG_mono + Rho_hexa + RpoZ_mono + transcr_ini_TU0-14015_cplx <-> transcr_elo_TU0-14015_cplx. tscr_elo_TU0-14015_ini_rho_dep, no gene assigned.
- RNase_III_dim + TU0-14015_mRNA <-> TU0-14015_mRNA_cleav_cplx. TU0-14015_cleavage_cplx, no gene assigned.
- TU0-14015_mRNA_cleav_cplx + H2O -> RNase_III_dim_inact + b3678_mRNA + b3679_mRNA + H+. TU0-14015_cleavage, no gene assigned.
- b3678_mRNA -> b3678_mRNA_1. b3678_mRNA_CONV, no gene assigned.
- b3678_mRNA_1 + 14 fmet_tRNA_met + 14 H2O + 14 rib_30_ini + 14 rib_50 -> 14 IF1_inact + 14 IF2-GDP + 14 IF3_inact + 14 H+ + 14 Phosphate + rib_ini_b3678_14. tl_ini_b3678_14_rib, no gene assigned.
- b3678_mRNA_1 + fmet_tRNA_met + H2O + rib_30_ini + rib_50 -> IF1_inact + IF2-GDP + IF3_inact + H+ + Phosphate + rib_ini_b3678_1. tl_ini_b3678_1_rib, no gene assigned.
- b3678_mRNA_1 + 29 fmet_tRNA_met + 29 H2O + 29 rib_30_ini + 29 rib_50 -> 29 IF1_inact + 29 IF2-GDP + 29 IF3_inact + 29 H+ + 29 Phosphate + rib_ini_b3678_29. tl_ini_b3678_29_rib, no gene assigned.
- b3679_mRNA -> b3679_mRNA_1. b3679_mRNA_CONV, no gene assigned.
- b3679_mRNA_1 + 16 fmet_tRNA_met + 16 H2O + 16 rib_30_ini + 16 rib_50 -> 16 IF1_inact + 16 IF2-GDP + 16 IF3_inact + 16 H+ + 16 Phosphate + rib_ini_b3679_16. tl_ini_b3679_16_rib, no gene assigned.
- b3679_mRNA_1 + fmet_tRNA_met + H2O + rib_30_ini + rib_50 -> IF1_inact + IF2-GDP + IF3_inact + H+ + Phosphate + rib_ini_b3679_1. tl_ini_b3679_1_rib, no gene assigned.
- b3679_mRNA_1 + 33 fmet_tRNA_met + 33 H2O + 33 rib_30_ini + 33 rib_50 -> 33 IF1_inact + 33 IF2-GDP + 33 IF3_inact + 33 H+ + 33 Phosphate + rib_ini_b3679_33. tl_ini_b3679_33_rib, no gene assigned.
- 1025 ATP C10H12N5O13P3 + 1193 CTP C9H12N3O14P3 + 1368 GTP C10H12N5O14P3 + 3 H2O + transcr_elo_TU0-14018_cplx + 1124 UTP C9H11N2O15P3 -> GreA_mono_inact + GreB_mono_inact + Mfd_mono_inact + NusA_mono_inact + NusG_mono_inact + Rho_hexa_inact + RpoZ_mono_inact + TU0-14018_DNA_neu + TU0-14018_mRNA + 3 ADP C10H12N5O10P2 + 3 H+ + hRNAP_inact + 3 Phosphate + 4707 Diphosphate. tscr_elo_term_TU0-14018_rho_dep, no gene assigned.
- TU0-14018_DNA_neu -> TU0-14018_DNA_act. TU0-14018_DNA_act_bind, no gene assigned.
- RNAP_70 + TU0-14018_DNA_act + 8 ATP C10H12N5O13P3 + 3 CTP C9H12N3O14P3 + GTP C10H12N5O14P3 + 4 UTP C9H11N2O15P3 -> RpoD_mono_inact + 15 Diphosphate + transcr_ini_TU0-14018_cplx. tscr_ini_TU0-14018, no gene assigned.
- GreA_mono + GreB_mono + Mfd_mono + NusA_mono + NusG_mono + Rho_hexa + RpoZ_mono + transcr_ini_TU0-14018_cplx <-> transcr_elo_TU0-14018_cplx. tscr_elo_TU0-14018_ini_rho_dep, no gene assigned.
- RNase_III_dim + TU0-14018_mRNA <-> TU0-14018_mRNA_cleav_cplx. TU0-14018_cleavage_cplx, no gene assigned.
- TU0-14018_mRNA_cleav_cplx + 123 H2O -> RNase_III_dim_inact + 37 AMP C10H12N5O7P + b3691_mRNA + b3693_mRNA + b4477_mRNA + b4478_mRNA + b4479_mRNA + 33 CMP C9H12N3O8P + 24 GMP C10H12N5O8P + 123 H+ + 25 UMP C9H11N2O9P. TU0-14018_cleavage, no gene assigned.
- b3691_mRNA -> b3691_mRNA_1. b3691_mRNA_CONV, no gene assigned.
- b3691_mRNA_1 + 12 fmet_tRNA_met + 12 H2O + 12 rib_30_ini + 12 rib_50 -> 12 IF1_inact + 12 IF2-GDP + 12 IF3_inact + 12 H+ + 12 Phosphate + rib_ini_b3691_12. tl_ini_b3691_12_rib, no gene assigned.
- b3691_mRNA_1 + fmet_tRNA_met + H2O + rib_30_ini + rib_50 -> IF1_inact + IF2-GDP + IF3_inact + H+ + Phosphate + rib_ini_b3691_1. tl_ini_b3691_1_rib, no gene assigned.
- b3691_mRNA_1 + 25 fmet_tRNA_met + 25 H2O + 25 rib_30_ini + 25 rib_50 -> 25 IF1_inact + 25 IF2-GDP + 25 IF3_inact + 25 H+ + 25 Phosphate + rib_ini_b3691_25. tl_ini_b3691_25_rib, no gene assigned.
- b3693_mRNA -> b3693_mRNA_1. b3693_mRNA_CONV, no gene assigned.
- b3693_mRNA_1 + 17 fmet_tRNA_met + 17 H2O + 17 rib_30_ini + 17 rib_50 -> 17 IF1_inact + 17 IF2-GDP + 17 IF3_inact + 17 H+ + 17 Phosphate + rib_ini_b3693_17. tl_ini_b3693_17_rib, no gene assigned.
- b3693_mRNA_1 + fmet_tRNA_met + H2O + rib_30_ini + rib_50 -> IF1_inact + IF2-GDP + IF3_inact + H+ + Phosphate + rib_ini_b3693_1. tl_ini_b3693_1_rib, no gene assigned.
- b3693_mRNA_1 + 8 fmet_tRNA_met + 8 H2O + 8 rib_30_ini + 8 rib_50 -> 8 IF1_inact + 8 IF2-GDP + 8 IF3_inact + 8 H+ + 8 Phosphate + rib_ini_b3693_8. tl_ini_b3693_8_rib, no gene assigned.
- b4477_mRNA -> b4477_mRNA_1. b4477_mRNA_CONV, no gene assigned.
- b4478_mRNA -> b4478_mRNA_1. b4478_mRNA_CONV, no gene assigned.
- b4479_mRNA -> b4479_mRNA_1. b4479_mRNA_CONV, no gene assigned.
- 304 ATP C10H12N5O13P3 + 364 CTP C9H12N3O14P3 + 399 GTP C10H12N5O14P3 + 3 H2O + transcr_elo_TU0-14021_cplx + 285 UTP C9H11N2O15P3 -> GreA_mono_inact + GreB_mono_inact + Mfd_mono_inact + NusA_mono_inact + NusG_mono_inact + Rho_hexa_inact + RpoZ_mono_inact + TU0-14021_DNA_neu + 3 ADP C10H12N5O10P2 + b3706_mRNA + 3 H+ + hRNAP_inact + 3 Phosphate + 1349 Diphosphate. tscr_elo_term_TU0-14021_rho_dep, no gene assigned.
- TU0-14021_DNA_neu -> TU0-14021_DNA_act. TU0-14021_DNA_act_bind, no gene assigned.
- RNAP_70 + TU0-14021_DNA_act + 7 ATP C10H12N5O13P3 + 2 CTP C9H12N3O14P3 + 4 GTP C10H12N5O14P3 + 3 UTP C9H11N2O15P3 -> RpoD_mono_inact + 15 Diphosphate + transcr_ini_TU0-14021_cplx. tscr_ini_TU0-14021, no gene assigned.
- GreA_mono + GreB_mono + Mfd_mono + NusA_mono + NusG_mono + Rho_hexa + RpoZ_mono + transcr_ini_TU0-14021_cplx <-> transcr_elo_TU0-14021_cplx. tscr_elo_TU0-14021_ini_rho_dep, no gene assigned.
- b3706_mRNA -> b3706_mRNA_1. b3706_mRNA_CONV, no gene assigned.
- b3706_mRNA_1 + 13 fmet_tRNA_met + 13 H2O + 13 rib_30_ini + 13 rib_50 -> 13 IF1_inact + 13 IF2-GDP + 13 IF3_inact + 13 H+ + 13 Phosphate + rib_ini_b3706_13. tl_ini_b3706_13_rib, no gene assigned.
- b3706_mRNA_1 + fmet_tRNA_met + H2O + rib_30_ini + rib_50 -> IF1_inact + IF2-GDP + IF3_inact + H+ + Phosphate + rib_ini_b3706_1. tl_ini_b3706_1_rib, no gene assigned.
- b3706_mRNA_1 + 26 fmet_tRNA_met + 26 H2O + 26 rib_30_ini + 26 rib_50 -> 26 IF1_inact + 26 IF2-GDP + 26 IF3_inact + 26 H+ + 26 Phosphate + rib_ini_b3706_26. tl_ini_b3706_26_rib, no gene assigned.
- 620 ATP C10H12N5O13P3 + 662 CTP C9H12N3O14P3 + 695 GTP C10H12N5O14P3 + 3 H2O + transcr_elo_TU0-14029_cplx + 587 UTP C9H11N2O15P3 -> GreA_mono_inact + GreB_mono_inact + Mfd_mono_inact + NusA_mono_inact + NusG_mono_inact + Rho_hexa_inact + RpoZ_mono_inact + TU0-14029_DNA_neu + TU0-14029_mRNA + 3 ADP C10H12N5O10P2 + 3 H+ + hRNAP_inact + 3 Phosphate + 2561 Diphosphate. tscr_elo_term_TU0-14029_rho_dep, no gene assigned.
- TU0-14029_DNA_neu -> TU0-14029_DNA_act. TU0-14029_DNA_act_bind, no gene assigned.
- RNAP_70 + TU0-14029_DNA_act + 3 ATP C10H12N5O13P3 + 3 CTP C9H12N3O14P3 + 3 GTP C10H12N5O14P3 + 7 UTP C9H11N2O15P3 -> RpoD_mono_inact + 15 Diphosphate + transcr_ini_TU0-14029_cplx. tscr_ini_TU0-14029, no gene assigned.
- GreA_mono + GreB_mono + Mfd_mono + NusA_mono + NusG_mono + Rho_hexa + RpoZ_mono + transcr_ini_TU0-14029_cplx <-> transcr_elo_TU0-14029_cplx. tscr_elo_TU0-14029_ini_rho_dep, no gene assigned.
- RNase_III_dim + TU0-14029_mRNA <-> TU0-14029_mRNA_cleav_cplx. TU0-14029_cleavage_cplx, no gene assigned.
- TU0-14029_mRNA_cleav_cplx + 64 H2O -> RNase_III_dim_inact + 22 AMP C10H12N5O7P + b3740_mRNA + b3741_mRNA + 19 CMP C9H12N3O8P + 12 GMP C10H12N5O8P + 64 H+ + 10 UMP C9H11N2O9P. TU0-14029_cleavage, no gene assigned.
- b3740_mRNA -> b3740_mRNA_1. b3740_mRNA_CONV, no gene assigned.
- b3740_mRNA_1 + 12 fmet_tRNA_met + 12 H2O + 12 rib_30_ini + 12 rib_50 -> 12 IF1_inact + 12 IF2-GDP + 12 IF3_inact + 12 H+ + 12 Phosphate + rib_ini_b3740_12. tl_ini_b3740_12_rib, no gene assigned.
- b3740_mRNA_1 + fmet_tRNA_met + H2O + rib_30_ini + rib_50 -> IF1_inact + IF2-GDP + IF3_inact + H+ + Phosphate + rib_ini_b3740_1. tl_ini_b3740_1_rib, no gene assigned.
- b3740_mRNA_1 + 6 fmet_tRNA_met + 6 H2O + 6 rib_30_ini + 6 rib_50 -> 6 IF1_inact + 6 IF2-GDP + 6 IF3_inact + 6 H+ + 6 Phosphate + rib_ini_b3740_6. tl_ini_b3740_6_rib, no gene assigned.
- b3741_mRNA -> b3741_mRNA_1. b3741_mRNA_CONV, no gene assigned.
- b3741_mRNA_1 + 18 fmet_tRNA_met + 18 H2O + 18 rib_30_ini + 18 rib_50 -> 18 IF1_inact + 18 IF2-GDP + 18 IF3_inact + 18 H+ + 18 Phosphate + rib_ini_b3741_18. tl_ini_b3741_18_rib, no gene assigned.
- b3741_mRNA_1 + fmet_tRNA_met + H2O + rib_30_ini + rib_50 -> IF1_inact + IF2-GDP + IF3_inact + H+ + Phosphate + rib_ini_b3741_1. tl_ini_b3741_1_rib, no gene assigned.
- b3741_mRNA_1 + 37 fmet_tRNA_met + 37 H2O + 37 rib_30_ini + 37 rib_50 -> 37 IF1_inact + 37 IF2-GDP + 37 IF3_inact + 37 H+ + 37 Phosphate + rib_ini_b3741_37. tl_ini_b3741_37_rib, no gene assigned.
- 370 ATP C10H12N5O13P3 + 450 CTP C9H12N3O14P3 + 506 GTP C10H12N5O14P3 + 3 H2O + transcr_elo_TU0-14032_cplx + 530 UTP C9H11N2O15P3 -> GreA_mono_inact + GreB_mono_inact + Mfd_mono_inact + NusA_mono_inact + NusG_mono_inact + Rho_hexa_inact + RpoZ_mono_inact + TU0-14032_DNA_neu + 3 ADP C10H12N5O10P2 + b3747_mRNA + 3 H+ + hRNAP_inact + 3 Phosphate + 1853 Diphosphate. tscr_elo_term_TU0-14032_rho_dep, no gene assigned.
- TU0-14032_DNA_neu -> TU0-14032_DNA_act. TU0-14032_DNA_act_bind, no gene assigned.
- RNAP_70 + TU0-14032_DNA_act + 7 ATP C10H12N5O13P3 + 2 CTP C9H12N3O14P3 + 3 GTP C10H12N5O14P3 + 4 UTP C9H11N2O15P3 -> RpoD_mono_inact + 15 Diphosphate + transcr_ini_TU0-14032_cplx. tscr_ini_TU0-14032, no gene assigned.
- GreA_mono + GreB_mono + Mfd_mono + NusA_mono + NusG_mono + Rho_hexa + RpoZ_mono + transcr_ini_TU0-14032_cplx <-> transcr_elo_TU0-14032_cplx. tscr_elo_TU0-14032_ini_rho_dep, no gene assigned.
- b3747_mRNA -> b3747_mRNA_1. b3747_mRNA_CONV, no gene assigned.
- b3747_mRNA_1 + 18 fmet_tRNA_met + 18 H2O + 18 rib_30_ini + 18 rib_50 -> 18 IF1_inact + 18 IF2-GDP + 18 IF3_inact + 18 H+ + 18 Phosphate + rib_ini_b3747_18. tl_ini_b3747_18_rib, no gene assigned.
- b3747_mRNA_1 + fmet_tRNA_met + H2O + rib_30_ini + rib_50 -> IF1_inact + IF2-GDP + IF3_inact + H+ + Phosphate + rib_ini_b3747_1. tl_ini_b3747_1_rib, no gene assigned.
- b3747_mRNA_1 + 36 fmet_tRNA_met + 36 H2O + 36 rib_30_ini + 36 rib_50 -> 36 IF1_inact + 36 IF2-GDP + 36 IF3_inact + 36 H+ + 36 Phosphate + rib_ini_b3747_36. tl_ini_b3747_36_rib, no gene assigned.
- 335 ATP C10H12N5O13P3 + 371 CTP C9H12N3O14P3 + 417 GTP C10H12N5O14P3 + 3 H2O + transcr_elo_TU0-14036_cplx + 349 UTP C9H11N2O15P3 -> GreA_mono_inact + GreB_mono_inact + Mfd_mono_inact + NusA_mono_inact + NusG_mono_inact + Rho_hexa_inact + RpoZ_mono_inact + TU0-14036_DNA_neu + 3 ADP C10H12N5O10P2 + b3779_mRNA + 3 H+ + hRNAP_inact + 3 Phosphate + 1469 Diphosphate. tscr_elo_term_TU0-14036_rho_dep, no gene assigned.
- TU0-14036_DNA_neu -> TU0-14036_DNA_act. TU0-14036_DNA_act_bind, no gene assigned.
- RNAP_70 + TU0-14036_DNA_act + 2 ATP C10H12N5O13P3 + 5 CTP C9H12N3O14P3 + 4 GTP C10H12N5O14P3 + 5 UTP C9H11N2O15P3 -> RpoD_mono_inact + 15 Diphosphate + transcr_ini_TU0-14036_cplx. tscr_ini_TU0-14036, no gene assigned.
- GreA_mono + GreB_mono + Mfd_mono + NusA_mono + NusG_mono + Rho_hexa + RpoZ_mono + transcr_ini_TU0-14036_cplx <-> transcr_elo_TU0-14036_cplx. tscr_elo_TU0-14036_ini_rho_dep, no gene assigned.
- b3779_mRNA -> b3779_mRNA_1. b3779_mRNA_CONV, no gene assigned.
- b3779_mRNA_1 + 14 fmet_tRNA_met + 14 H2O + 14 rib_30_ini + 14 rib_50 -> 14 IF1_inact + 14 IF2-GDP + 14 IF3_inact + 14 H+ + 14 Phosphate + rib_ini_b3779_14. tl_ini_b3779_14_rib, no gene assigned.
- b3779_mRNA_1 + fmet_tRNA_met + H2O + rib_30_ini + rib_50 -> IF1_inact + IF2-GDP + IF3_inact + H+ + Phosphate + rib_ini_b3779_1. tl_ini_b3779_1_rib, no gene assigned.
- b3779_mRNA_1 + 29 fmet_tRNA_met + 29 H2O + 29 rib_30_ini + 29 rib_50 -> 29 IF1_inact + 29 IF2-GDP + 29 IF3_inact + 29 H+ + 29 Phosphate + rib_ini_b3779_29. tl_ini_b3779_29_rib, no gene assigned.
- 301 ATP C10H12N5O13P3 + 326 CTP C9H12N3O14P3 + 334 GTP C10H12N5O14P3 + 3 H2O + transcr_elo_TU0-14037_cplx + 292 UTP C9H11N2O15P3 -> GreA_mono_inact + GreB_mono_inact + Mfd_mono_inact + NusA_mono_inact + NusG_mono_inact + Rho_hexa_inact + RpoZ_mono_inact + TU0-14037_DNA_neu + 3 ADP C10H12N5O10P2 + b3780_mRNA + 3 H+ + hRNAP_inact + 3 Phosphate + 1250 Diphosphate. tscr_elo_term_TU0-14037_rho_dep, no gene assigned.
- TU0-14037_DNA_neu -> TU0-14037_DNA_act. TU0-14037_DNA_act_bind, no gene assigned.
- RNAP_70 + TU0-14037_DNA_act + 8 ATP C10H12N5O13P3 + 3 CTP C9H12N3O14P3 + 2 GTP C10H12N5O14P3 + 3 UTP C9H11N2O15P3 -> RpoD_mono_inact + 15 Diphosphate + transcr_ini_TU0-14037_cplx. tscr_ini_TU0-14037, no gene assigned.
- GreA_mono + GreB_mono + Mfd_mono + NusA_mono + NusG_mono + Rho_hexa + RpoZ_mono + transcr_ini_TU0-14037_cplx <-> transcr_elo_TU0-14037_cplx. tscr_elo_TU0-14037_ini_rho_dep, no gene assigned.
- b3780_mRNA -> b3780_mRNA_1. b3780_mRNA_CONV, no gene assigned.
- b3780_mRNA_1 + 12 fmet_tRNA_met + 12 H2O + 12 rib_30_ini + 12 rib_50 -> 12 IF1_inact + 12 IF2-GDP + 12 IF3_inact + 12 H+ + 12 Phosphate + rib_ini_b3780_12. tl_ini_b3780_12_rib, no gene assigned.
- b3780_mRNA_1 + fmet_tRNA_met + H2O + rib_30_ini + rib_50 -> IF1_inact + IF2-GDP + IF3_inact + H+ + Phosphate + rib_ini_b3780_1. tl_ini_b3780_1_rib, no gene assigned.
- b3780_mRNA_1 + 24 fmet_tRNA_met + 24 H2O + 24 rib_30_ini + 24 rib_50 -> 24 IF1_inact + 24 IF2-GDP + 24 IF3_inact + 24 H+ + 24 Phosphate + rib_ini_b3780_24. tl_ini_b3780_24_rib, no gene assigned.
- 376 ATP C10H12N5O13P3 + 366 CTP C9H12N3O14P3 + 347 GTP C10H12N5O14P3 + 3 H2O + transcr_elo_TU0-14038_cplx + 344 UTP C9H11N2O15P3 -> GreA_mono_inact + GreB_mono_inact + Mfd_mono_inact + NusA_mono_inact + NusG_mono_inact + Rho_hexa_inact + RpoZ_mono_inact + TU0-14038_DNA_neu + TU0-14038_mRNA + 3 ADP C10H12N5O10P2 + 3 H+ + hRNAP_inact + 3 Phosphate + 1430 Diphosphate. tscr_elo_term_TU0-14038_rho_dep, no gene assigned.
- TU0-14038_DNA_neu -> TU0-14038_DNA_act. TU0-14038_DNA_act_bind, no gene assigned.
- RNAP_70 + TU0-14038_DNA_act + 7 ATP C10H12N5O13P3 + 2 CTP C9H12N3O14P3 + 5 GTP C10H12N5O14P3 + 2 UTP C9H11N2O15P3 -> RpoD_mono_inact + 15 Diphosphate + transcr_ini_TU0-14038_cplx. tscr_ini_TU0-14038, no gene assigned.
- GreA_mono + GreB_mono + Mfd_mono + NusA_mono + NusG_mono + Rho_hexa + RpoZ_mono + transcr_ini_TU0-14038_cplx <-> transcr_elo_TU0-14038_cplx. tscr_elo_TU0-14038_ini_rho_dep, no gene assigned.
- RNase_III_dim + TU0-14038_mRNA <-> TU0-14038_mRNA_cleav_cplx. TU0-14038_cleavage_cplx, no gene assigned.
- TU0-14038_mRNA_cleav_cplx + 85 H2O -> RNase_III_dim_inact + 28 AMP C10H12N5O7P + b3782_v1_mRNA + b3783_v1_mRNA + 24 CMP C9H12N3O8P + 12 GMP C10H12N5O8P + 85 H+ + 20 UMP C9H11N2O9P. TU0-14038_cleavage, no gene assigned.
- b3782_v1_mRNA -> b3782_mRNA_1. b3782_v1_mRNA_CONV, no gene assigned.
- b3782_mRNA_1 + fmet_tRNA_met + H2O + rib_30_ini + rib_50 -> IF1_inact + IF2-GDP + IF3_inact + H+ + Phosphate + rib_ini_b3782_1. tl_ini_b3782_1_rib, no gene assigned.
- b3783_v1_mRNA -> b3783_mRNA_1. b3783_v1_mRNA_CONV, no gene assigned.
- b3783_mRNA_1 + 12 fmet_tRNA_met + 12 H2O + 12 rib_30_ini + 12 rib_50 -> 12 IF1_inact + 12 IF2-GDP + 12 IF3_inact + 12 H+ + 12 Phosphate + rib_ini_b3783_12. tl_ini_b3783_12_rib, no gene assigned.
- b3783_mRNA_1 + fmet_tRNA_met + H2O + rib_30_ini + rib_50 -> IF1_inact + IF2-GDP + IF3_inact + H+ + Phosphate + rib_ini_b3783_1. tl_ini_b3783_1_rib, no gene assigned.
- b3783_mRNA_1 + 24 fmet_tRNA_met + 24 H2O + 24 rib_30_ini + 24 rib_50 -> 24 IF1_inact + 24 IF2-GDP + 24 IF3_inact + 24 H+ + 24 Phosphate + rib_ini_b3783_24. tl_ini_b3783_24_rib, no gene assigned.
- 2750 ATP C10H12N5O13P3 + 3154 CTP C9H12N3O14P3 + 3637 GTP C10H12N5O14P3 + 3 H2O + transcr_elo_TU0-14039_cplx + 3227 UTP C9H11N2O15P3 -> GreA_mono_inact + GreB_mono_inact + Mfd_mono_inact + NusA_mono_inact + NusG_mono_inact + Rho_hexa_inact + RpoZ_mono_inact + TU0-14039_DNA_neu + TU0-14039_mRNA + 3 ADP C10H12N5O10P2 + 3 H+ + hRNAP_inact + 3 Phosphate + 12765 Diphosphate. tscr_elo_term_TU0-14039_rho_dep, no gene assigned.
- TU0-14039_DNA_neu -> TU0-14039_DNA_act. TU0-14039_DNA_act_bind, no gene assigned.
- RNAP_70 + TU0-14039_DNA_act + 5 ATP C10H12N5O13P3 + 2 CTP C9H12N3O14P3 + 4 GTP C10H12N5O14P3 + 5 UTP C9H11N2O15P3 -> RpoD_mono_inact + 15 Diphosphate + transcr_ini_TU0-14039_cplx. tscr_ini_TU0-14039, no gene assigned.
- GreA_mono + GreB_mono + Mfd_mono + NusA_mono + NusG_mono + Rho_hexa + RpoZ_mono + transcr_ini_TU0-14039_cplx <-> transcr_elo_TU0-14039_cplx. tscr_elo_TU0-14039_ini_rho_dep, no gene assigned.
- RNase_III_dim + TU0-14039_mRNA <-> TU0-14039_mRNA_cleav_cplx. TU0-14039_cleavage_cplx, no gene assigned.
- TU0-14039_mRNA_cleav_cplx + 208 H2O -> RNase_III_dim_inact + 45 AMP C10H12N5O7P + b3784_mRNA + b3785_mRNA + b3786_mRNA + b3787_mRNA + b3788_mRNA + b3789_mRNA + b3790_mRNA + b3791_mRNA + b3792_mRNA + b3793_mRNA + b3794_mRNA + b4481_mRNA + 56 CMP C9H12N3O8P + 55 GMP C10H12N5O8P + 208 H+ + 41 UMP C9H11N2O9P. TU0-14039_cleavage, no gene assigned.
- b3784_mRNA -> b3784_mRNA_1. b3784_mRNA_CONV, no gene assigned.
- b3784_mRNA_1 + 10 fmet_tRNA_met + 10 H2O + 10 rib_30_ini + 10 rib_50 -> 10 IF1_inact + 10 IF2-GDP + 10 IF3_inact + 10 H+ + 10 Phosphate + rib_ini_b3784_10. tl_ini_b3784_10_rib, no gene assigned.
- b3784_mRNA_1 + fmet_tRNA_met + H2O + rib_30_ini + rib_50 -> IF1_inact + IF2-GDP + IF3_inact + H+ + Phosphate + rib_ini_b3784_1. tl_ini_b3784_1_rib, no gene assigned.
- b3784_mRNA_1 + 21 fmet_tRNA_met + 21 H2O + 21 rib_30_ini + 21 rib_50 -> 21 IF1_inact + 21 IF2-GDP + 21 IF3_inact + 21 H+ + 21 Phosphate + rib_ini_b3784_21. tl_ini_b3784_21_rib, no gene assigned.
- b3785_mRNA -> b3785_mRNA_1. b3785_mRNA_CONV, no gene assigned.
- b3785_mRNA_1 + 10 fmet_tRNA_met + 10 H2O + 10 rib_30_ini + 10 rib_50 -> 10 IF1_inact + 10 IF2-GDP + 10 IF3_inact + 10 H+ + 10 Phosphate + rib_ini_b3785_10. tl_ini_b3785_10_rib, no gene assigned.
- b3785_mRNA_1 + fmet_tRNA_met + H2O + rib_30_ini + rib_50 -> IF1_inact + IF2-GDP + IF3_inact + H+ + Phosphate + rib_ini_b3785_1. tl_ini_b3785_1_rib, no gene assigned.
- b3785_mRNA_1 + 20 fmet_tRNA_met + 20 H2O + 20 rib_30_ini + 20 rib_50 -> 20 IF1_inact + 20 IF2-GDP + 20 IF3_inact + 20 H+ + 20 Phosphate + rib_ini_b3785_20. tl_ini_b3785_20_rib, no gene assigned.
- b3786_mRNA -> b3786_mRNA_1. b3786_mRNA_CONV, no gene assigned.
- b3786_mRNA_1 + 11 fmet_tRNA_met + 11 H2O + 11 rib_30_ini + 11 rib_50 -> 11 IF1_inact + 11 IF2-GDP + 11 IF3_inact + 11 H+ + 11 Phosphate + rib_ini_b3786_11. tl_ini_b3786_11_rib, no gene assigned.
- b3786_mRNA_1 + fmet_tRNA_met + H2O + rib_30_ini + rib_50 -> IF1_inact + IF2-GDP + IF3_inact + H+ + Phosphate + rib_ini_b3786_1. tl_ini_b3786_1_rib, no gene assigned.
- b3786_mRNA_1 + 22 fmet_tRNA_met + 22 H2O + 22 rib_30_ini + 22 rib_50 -> 22 IF1_inact + 22 IF2-GDP + 22 IF3_inact + 22 H+ + 22 Phosphate + rib_ini_b3786_22. tl_ini_b3786_22_rib, no gene assigned.
- b3787_mRNA -> b3787_mRNA_1. b3787_mRNA_CONV, no gene assigned.
- b3787_mRNA_1 + 12 fmet_tRNA_met + 12 H2O + 12 rib_30_ini + 12 rib_50 -> 12 IF1_inact + 12 IF2-GDP + 12 IF3_inact + 12 H+ + 12 Phosphate + rib_ini_b3787_12. tl_ini_b3787_12_rib, no gene assigned.